methyl tert-butyl ether degradation in an organism or community that the file does not name
Subsystem of MJR8396C (wtscott31/megasphaera-mjr8396c-gem), a genome-scale metabolic model of an organism or community that the file does not name. It holds 40 reactions and 4 genes.

- CoA + 3-Oxoadipyl-CoA → Acetyl-CoA + Succinyl-CoA in the cytosol. Succinyl-CoA:acetyl-CoA C-acyltransferase (EC 2.3.1.16, 2.3.1.9), encoded by KQ958188_1_35 or KQ958188_1_36. KEGG R00829; MetaNetX MNXR94967.
- 2 Acetyl-CoA ⇌ CoA + Acetoacetyl-CoA in the cytosol. Acetyl-CoA:acetyl-CoA C-acetyltransferase (EC 2.3.1.16, 2.3.1.9), encoded by KQ958188_1_35 or KQ958188_1_36. KEGG R00238; MetaNetX MNXR95194.
- NAD + (S)-3-Hydroxybutyryl-CoA ⇌ H+ + NADH + Acetoacetyl-CoA in the cytosol. (S)-3-Hydroxybutanoyl-CoA:NAD+ oxidoreductase (EC 1.1.1.35), encoded by KQ958153_1_22. KEGG R01975; MetaNetX MNXR100541.
- Acetyl-CoA + Propionyl-CoA ⇌ CoA + 2-Methylacetoacetyl-CoA in the cytosol. acetyl-CoA:propanoyl-CoA 2-C-acetyltransferase (EC 2.3.1.16, 2.3.1.9), encoded by KQ958188_1_35 or KQ958188_1_36. KEGG R00927; MetaNetX MNXR95195.
- Acetyl-CoA + Butyryl-CoA ⇌ CoA + 3-Oxohexanoyl-CoA in the cytosol. butanoyl-CoA:acetyl-CoA C-butanoyltransferase (EC 2.3.1.16, 2.3.1.9), encoded by KQ958188_1_35 or KQ958188_1_36. KEGG R01177; MetaNetX MNXR95196.
- NAD + (S)-Hydroxyhexanoyl-CoA ⇌ H+ + NADH + 3-Oxohexanoyl-CoA in the cytosol. (S)-Hydroxyhexanoyl-CoA:NAD+ oxidoreductase (EC 1.1.1.35), encoded by KQ958153_1_22. KEGG R04748; MetaNetX MNXR100543.
- Acetyl-CoA + Octanoyl-CoA ⇌ CoA + 3-Oxodecanoyl-CoA in the cytosol. Octanoyl-CoA:acetyl-CoA C-acyltransferase (EC 2.3.1.16, 2.3.1.9), encoded by KQ958188_1_35 or KQ958188_1_36. KEGG R03778; MetaNetX MNXR95198.
- NAD + (S)-Hydroxydecanoyl-CoA ⇌ H+ + NADH + 3-Oxodecanoyl-CoA in the cytosol. (S)-Hydroxydecanoyl-CoA:NAD+ oxidoreductase (EC 1.1.1.35), encoded by KQ958153_1_22. KEGG R04743; MetaNetX MNXR100545.
- Acetyl-CoA + Myristoyl-CoA ⇌ CoA + 3-Oxopalmitoyl-CoA in the cytosol. myristoyl-CoA:acetylCoA C-myristoyltransferase (EC 2.3.1.16, 2.3.1.9), encoded by KQ958188_1_35 or KQ958188_1_36. KEGG R03991; MetaNetX MNXR95203.
- NAD + (S)-3-Hydroxyhexadecanoyl-CoA ⇌ H+ + NADH + 3-Oxopalmitoyl-CoA in the cytosol. (S)-3-Hydroxyhexadecanoyl-CoA:NAD+ oxidoreductase (EC 1.1.1.35), encoded by KQ958153_1_22. KEGG R04737; MetaNetX MNXR100548.
- Acetyl-CoA + Decanoyl-CoA ⇌ CoA + 3-Oxododecanoyl-CoA in the cytosol. Decanoyl-CoA:acetyl-CoA C-acyltransferase (EC 2.3.1.16, 2.3.1.9), encoded by KQ958188_1_35 or KQ958188_1_36. KEGG R04742; MetaNetX MNXR95200.
- NAD + (S)-3-Hydroxydodecanoyl-CoA ⇌ H+ + NADH + 3-Oxododecanoyl-CoA in the cytosol. (S)-3-Hydroxydodecanoyl-CoA:NAD+ oxidoreductase (EC 1.1.1.35), encoded by KQ958153_1_22. KEGG R04741; MetaNetX MNXR100546.
- Acetyl-CoA + Hexanoyl-CoA ⇌ CoA + 3-Oxooctanoyl-CoA in the cytosol. Hexanoyl-CoA:acetyl-CoA C-acyltransferase (EC 2.3.1.16, 2.3.1.9), encoded by KQ958188_1_35 or KQ958188_1_36. KEGG R04747; MetaNetX MNXR109092.
- NAD + (S)-Hydroxyoctanoyl-CoA ⇌ H+ + NADH + 3-Oxooctanoyl-CoA in the cytosol. (S)-Hydroxyoctanoyl-CoA:NAD+ oxidoreductase (EC 1.1.1.35), encoded by KQ958153_1_22. KEGG R04745; MetaNetX MNXR100544.
- CoA + Benzoyl acetyl-CoA ⇌ H+ + Acetyl-CoA + Benzoyl-CoA in the cytosol. rxn03796 (EC 2.3.1.16, 2.3.1.9), encoded by KQ958188_1_35 or KQ958188_1_36. KEGG R05506; MetaNetX MNXR109642.
- Acetyl-CoA + Acyl-CoA ⇌ CoA + 3-Oxoacyl-CoA in the cytosol. Acyl-CoA:acetyl-CoA C-acyltransferase (EC 2.3.1.16, 2.3.1.9), encoded by KQ958188_1_35 or KQ958188_1_36. KEGG R00391; MetaNetX MNXR100928.
- NAD + (S)-3-Hydroxyacyl-CoA ⇌ H+ + NADH + 3-Oxoacyl-CoA in the cytosol. (3S)-3-Hydroxyacyl-CoA:NAD+ oxidoreductase (EC 1.1.1.35), encoded by KQ958153_1_22. KEGG R01778; MetaNetX MNXR100551.
- Acetyl-CoA + Lauroyl-CoA ⇌ CoA + 3-Oxotetradecanoyl-CoA in the cytosol. Lauroyl-CoA:acetyl-CoA C-acyltransferase (EC 2.3.1.16, 2.3.1.9), encoded by KQ958188_1_35 or KQ958188_1_36. KEGG R03858; MetaNetX MNXR95201.
- H+ + NADH + 3-Oxotetradecanoyl-CoA → NAD + (S)-3-Hydroxytetradecanoyl-CoA in the cytosol. (S)-3-Hydroxytetradecanoyl-CoA:NAD+ oxidoreductase (EC 1.1.1.35), encoded by KQ958153_1_22. KEGG R04739; MetaNetX MNXR100547.
- Acetyl-CoA + OPC6-CoA ⇌ CoA + 3-Oxo-OPC8-CoA in the cytosol. rxn07681 (EC 2.3.1.16, 2.3.1.9), encoded by KQ958188_1_35 or KQ958188_1_36. KEGG R07891; MetaNetX MNXR111474.
- NAD + 3-Hydroxy-OPC8-CoA ⇌ H+ + NADH + 3-Oxo-OPC8-CoA in the cytosol. rxn07680 (EC 1.1.1.35), encoded by KQ958153_1_22. KEGG R07890; MetaNetX MNXR111473.
- Acetyl-CoA + OPC4-CoA ⇌ CoA + 3-Oxo-OPC6-CoA in the cytosol. rxn07685 (EC 2.3.1.16, 2.3.1.9), encoded by KQ958188_1_35 or KQ958188_1_36. KEGG R07895; MetaNetX MNXR111478.
- NAD + 3-Hydroxy-OPC6-CoA ⇌ H+ + NADH + 3-Oxo-OPC6-CoA in the cytosol. rxn07684 (EC 1.1.1.35), encoded by KQ958153_1_22. KEGG R07894; MetaNetX MNXR111477.
- Acetyl-CoA + (+)-7-Isojasmonic acid CoA ⇌ CoA + 3-Oxo-OPC4-CoA in the cytosol. rxn07689 (EC 2.3.1.16, 2.3.1.9), encoded by KQ958188_1_35 or KQ958188_1_36. KEGG R07899; MetaNetX MNXR111482.
- NAD + 3-Hydroxy-OPC4-CoA ⇌ H+ + NADH + 3-Oxo-OPC4-CoA in the cytosol. rxn07688 (EC 1.1.1.35), encoded by KQ958153_1_22. KEGG R07898; MetaNetX MNXR111481.
- Acetyl-CoA + (4Z,7Z,10Z,13Z,16Z,19Z)-Docosahexaenoyl-CoA ⇌ CoA + (6Z,9Z,12Z,15Z,18Z,21Z)-3-Oxotetracosahexa-6,9,12,15,18,21-enoyl-CoA in the cytosol. rxn07727 (EC 2.3.1.16, 2.3.1.9), encoded by KQ958188_1_35 or KQ958188_1_36. KEGG R07937; MetaNetX MNXR111520.
- Acetyl-CoA + (4Z,7Z,10Z,13Z,16Z)-Docosapentaenoyl-CoA ⇌ CoA + (6Z,9Z,12Z,15Z,18Z)-3-Oxotetracosapenta-6,9,12,15,18-enoyl-CoA in the cytosol. rxn07743 (EC 2.3.1.16, 2.3.1.9), encoded by KQ958188_1_35 or KQ958188_1_36. KEGG R07953; MetaNetX MNXR111536.
- CoA + 7-Methyl-3-oxo-6-octenoyl-CoA ⇌ Acetyl-CoA + 5-Methylhex-4-enoyl-CoA in the cytosol. 7-methyl-3-oxo-6-octenoyl-CoA:acetyl-CoA C-acyltransferase (EC 2.3.1.16, 2.3.1.9), encoded by KQ958188_1_35 or KQ958188_1_36. KEGG R08091; MetaNetX MNXR111670.
- CoA + 5-Methyl-3-oxo-4-hexenoyl-CoA ⇌ H+ + Acetyl-CoA + Dimethylacryloyl-CoA in the cytosol. 3-methylcrotonyl-CoA:acetyl-CoA C-acyltransferase (EC 2.3.1.16, 2.3.1.9), encoded by KQ958188_1_35 or KQ958188_1_36. KEGG R08095; MetaNetX MNXR111674.
- NAD + 3alpha,7alpha,24-Trihydroxy-5beta-cholestanoyl-CoA ⇌ H+ + NADH + 3alpha,7alpha-Dihydroxy-5beta-24-oxocholestanoyl-CoA in the cytosol. 3alpha,7alpha,24-trihydroxy-5beta-cholestanoyl-CoA:NAD+ oxidoreductase (EC 1.1.1.35), encoded by KQ958153_1_22. KEGG R04810; MetaNetX MNXR109134.
- CoA + 3alpha,7alpha-Dihydroxy-5beta-24-oxocholestanoyl-CoA → Propionyl-CoA + Chenodeoxyglycocholoyl-CoA in the cytosol. acetyl-CoA C-acyltransferase, putative / 3-ketoacyl-CoA thiolase, putative (EC 2.3.1.16, 2.3.1.9), encoded by KQ958188_1_35 or KQ958188_1_36.
- NAD + 3alpha,7alpha,12alpha,24-Tetrahydroxy-5beta-cholestanoyl-CoA ⇌ H+ + NADH + 3alpha,7alpha,12alpha-Trihydroxy-5beta-24-oxocholestanoyl-CoA in the cytosol. 3alpha,7alpha,12alpha,24-tetrahydroxy-5beta-cholestanoyl-CoA:NAD+ oxidoreductase (EC 1.1.1.35), encoded by KQ958153_1_22. KEGG R04812; MetaNetX MNXR109136.
- NAD + (24R,25R)-3alpha,7alpha,12alpha,24-Tetrahydroxy-5beta-cholestan-26- oyl-CoA ⇌ H+ + NADH + 3alpha,7alpha,12alpha-Trihydroxy-5beta-24-oxocholestanoyl-CoA in the cytosol. 3alpha,7alpha,12alpha,24-tetrahydroxy-5beta-cholestanoyl-CoA:NAD+ oxidoreductase (EC 1.1.1.35), encoded by KQ958153_1_22.
- NAD + (Hydroxymethylphenyl)succinyl-CoA ⇌ H+ + NADH + Benzoylsuccinyl-CoA in the cytosol. (3S)-3-Hydroxyacyl-CoA:NAD+ oxidoreductase (EC 1.1.1.35), encoded by KQ958153_1_22. KEGG R05575; MetaNetX MNXR109693.
- H+ + NADH + 3-Oxoadipyl-CoA → NAD + (3S)-3-Hydroxyadipyl-CoA in the cytosol. (S)-3-hydroxyacyl-CoA:NAD+ oxidoreductase (EC 1.1.1.157), encoded by KQ958153_1_22. KEGG R06941; MetaNetX MNXR100555.
- NAD + 3-Hydroxy-5-methylhex-4-enoyl-CoA ⇌ H+ + NADH + 5-Methyl-3-oxo-4-hexenoyl-CoA in the cytosol. 3-hydroxy-5-methylhex-4-enoyl-CoA:NAD+ oxidoreductase (EC 1.1.1.35), encoded by KQ958153_1_22. KEGG R08094; MetaNetX MNXR111673.
- NAD + (S)-3-Hydroxyoctadecanoyl-CoA → H+ + NADH + 3-Oxostearoyl-CoA in the cytosol. 3-hydroxyacyl-CoA dehydrogenase (3-oxooctadecanoyl-CoA) (EC 1.1.1.35), encoded by KQ958153_1_22.
- CoA + 3-Oxostearoyl-CoA → H+ + Acetyl-CoA + Palmitoyl-CoA in the cytosol. 3-ketoacyl-CoA thiolase (EC 2.3.1.16, 2.3.1.9), encoded by KQ958188_1_35 or KQ958188_1_36.
- H2O + 2-amino-2-deoxyisochorismic acid → H+ + Pyruvate + trans-2,3-dihydro-3-hydroxyanthranilic acid in the cytosol. phenazine-1-carboxylic acid synthesis, step 2 (EC 1.1.1.399), encoded by KQ958162_1_13. KEGG R11463; MetaNetX MNXR114758.
- NAD + (2R)-3-hydroxy-2-methylpropanoate ⇌ H+ + NADH + (2S)-2-methyl-3-oxopropanoate in the cytosol. 3-Hydroxy-2-methylpropanoate:NAD+ oxidoreductase (EC 1.1.1.35), encoded by KQ958153_1_22.

Genes: KQ958188_1_35, KQ958188_1_36, KQ958153_1_22, KQ958162_1_13